Organism: Mus musculus
Category: Metabolic

## Summary
A triglyceride (TG, triacylglycerol, TAG, or triacylglyceride) is an ester derived from glycerol and three fatty acids. Triglycerides are the main constituents of body fat in humans and other animals, as well as vegetable fat. They are also present in the blood to enable the bidirectional transference of adipose fat and blood glucose from the liver, and are a major component of human skin oils (Wikipedia). De novo biosynthesis of triglycerides is also known as the phosphatidic acid pathway, and it is mainly associated with the liver and adipose tissue. All membrane-localized enzymes are coloured dark green in the image. First, dihydroxyacetone phosphate (or glycerone phosphate) from glycolysis is used by the cytosolic enzyme glycerol-3-phosphate dehydrogenase [NAD(+)] to synthesize sn-glycerol 3-phosphate. Second, the mitochondrial outer membrane enzyme glycerol-3-phosphate acyltransferase esterifies an acyl-group to the sn-1 position of sn-glycerol 3-phosphate to form 1-acyl-sn-glycerol 3-phosphate (lysophosphatidic acid or LPA). The next three steps are localized to the endoplasmic reticulum membrane. The enzyme 1-acyl-sn-glycerol-3-phosphate acyltransferase converts LPA into phosphatidic acid (1,2-diacyl-sn-glycerol 3-phosphate) by esterifying an acyl-group to the sn-2 position of the glycerol backbone. Next, magnesium-dependent phosphatidate phosphatase catalyzes the conversion of phosphatidic acid into diacylglycerol. Last, the enzyme diacylglycerol O-acyltransferase synthesizes triacylglycerol from diacylglycerol and a fatty acyl-CoA.

## Proteins
Diacylglycerol O-acyltransferase 1 (Dgat1, Q9Z2A7); Glycerol-3-phosphate acyltransferase 1, mitochondrial (Gpam, Q61586); Phosphatidate phosphatase LPIN1 (Lpin1, Q91ZP3); 1-acyl-sn-glycerol-3-phosphate acyltransferase beta (Agpat2, Q8K3K7); Glycerol-3-phosphate dehydrogenase [NAD(+)], cytoplasmic (Gpd1, P13707)

## Metabolites
Clupanodonoyl-CoA; Coenzyme A; DG(18:1(11Z)/22:5(7Z,10Z,13Z,16Z,19Z)/0:0); Dihydroxyacetone phosphate; Docosahexaenoyl-CoA; Glycerol 3-phosphate; Hydrogen Ion; LPA(18:1(11Z)/0:0); NAD; NADH; PA(18:1(11Z)/22:5(7Z,10Z,13Z,16Z,19Z)); Phosphate; TG(18:1(11Z)/22:5(7Z,10Z,13Z,16Z,19Z)/22:6(4Z,7Z,10Z,13Z,16Z,19Z)); Water; cis-Vaccenoyl-CoA

## Reactions and transport
1. NADH + Dihydroxyacetone phosphate + Hydrogen Ion => NAD + Glycerol 3-phosphate; catalysed by Glycerol-3-phosphate dehydrogenase [NAD(+)], cytoplasmic (Gpd1)
2. Glycerol 3-phosphate + cis-Vaccenoyl-CoA => Coenzyme A + LPA(18:1(11Z)/0:0); catalysed by Glycerol-3-phosphate acyltransferase 1, mitochondrial (Gpam)
3. Transport: LPA(18:1(11Z)/0:0) [Mitochondrial Outer Membrane] => LPA(18:1(11Z)/0:0) [Endoplasmic Reticulum Membrane]
4. Clupanodonoyl-CoA + LPA(18:1(11Z)/0:0) => Coenzyme A + PA(18:1(11Z)/22:5(7Z,10Z,13Z,16Z,19Z)); catalysed by 1-acyl-sn-glycerol-3-phosphate acyltransferase beta (Agpat2)
5. Water + PA(18:1(11Z)/22:5(7Z,10Z,13Z,16Z,19Z)) => DG(18:1(11Z)/22:5(7Z,10Z,13Z,16Z,19Z)/0:0) + Phosphate; catalysed by Phosphatidate phosphatase LPIN1 (Lpin1)
6. DG(18:1(11Z)/22:5(7Z,10Z,13Z,16Z,19Z)/0:0) + Docosahexaenoyl-CoA => Coenzyme A + TG(18:1(11Z)/22:5(7Z,10Z,13Z,16Z,19Z)/22:6(4Z,7Z,10Z,13Z,16Z,19Z)); catalysed by Diacylglycerol O-acyltransferase 1 (Dgat1)

## Linked pathways
Glycolysis via Dihydroxyacetone phosphate

Pathway: De Novo Triacylglycerol Biosynthesis TG(18:1(11Z)/22:5(7Z,10Z,13Z,16Z,19Z)/22:6(4Z,7Z,10Z,13Z,16Z,19Z)) (SMP0066364, PW067374)